Cardiolipin Biosynthesis CL(i-15:0/16:0/19:0/a-21:0) (PW237716)

Organism: Homo sapiens
Category: Metabolic

Description
Cardiolipin (CL) is an important component of the inner mitochondrial membrane where it constitutes about 20% of the total lipid composition. It is essential for the optimal function of numerous enzymes that are involved in mitochondrial energy metabolism (Wikipedia). Cardiolipin biosynthesis occurs mainly in the mitochondria, but there also exists an alternative synthesis route for CDP-diacylglycerol that takes place in the endoplasmic reticulum. This second route may supplement this pathway. All membrane-localized enzymes are coloured dark green in the image. First, dihydroxyacetone phosphate (or glycerone phosphate) from glycolysis is used by the cytosolic enzyme glycerol-3-phosphate dehydrogenase [NAD(+)] to synthesize sn-glycerol 3-phosphate. Second, the mitochondrial outer membrane enzyme glycerol-3-phosphate acyltransferase esterifies an acyl-group to the sn-1 position of sn-glycerol 3-phosphate to form 1-acyl-sn-glycerol 3-phosphate (lysophosphatidic acid or LPA). Third, the enzyme 1-acyl-sn-glycerol-3-phosphate acyltransferase converts LPA into phosphatidic acid (PA or 1,2-diacyl-sn-glycerol 3-phosphate) by esterifying an acyl-group to the sn-2 position of the glycerol backbone. PA is then transferred to the inner mitochondrial membrane to continue cardiolipin synthesis. Fourth, magnesium-dependent phosphatidate cytidylyltransferase catalyzes the conversion of PA into CDP-diacylglycerol. Fifth, CDP-diacylglycerol--glycerol-3-phosphate 3-phosphatidyltransferase synthesizes phosphatidylglycerophosphate (PGP). Sixth, phosphatidylglycerophosphatase and protein-tyrosine phosphatase dephosphorylates PGP to form phosphatidylglycerol (PG). Last, cardiolipin synthase catalyzes the synthesis of cardiolipin by transferring a phosphatidyl group from a second CDP-diacylglycerol to PG. It requires a divalent metal cation cofactor.

Reactions among these elements
1. Dihydroxyacetone phosphate + NADH => Glycerol 3-phosphate + NAD; enzyme: Glycerol-3-phosphate dehydrogenase [NAD(+)], cytoplasmic (GPD1)
2. Isopentadecanoyl-CoA + Glycerol 3-phosphate => Coenzyme A + LysoPA(i-15:0/0:0); enzyme: Glycerol-3-phosphate acyltransferase

Proteins
Glycerol-3-phosphate dehydrogenase [NAD(+)], cytoplasmic (GPD1, P21695); 1-Acyl-sn-glycerol-3-phosphate acyltransferase epsilon (AGPAT5, Q9NUQ2); Phosphatidate cytidylyltransferase 2 (CDS2, O95674); CDP-diacylglycerol--glycerol-3-phosphate 3-phosphatidyltransferase, mitochondrial (PGS1, Q32NB8); Phosphatidylglycerophosphatase and protein-tyrosine phosphatase 1 (PTPMT1, Q8WUK0); Cardiolipin synthase (CRLS1, Q9UJA2); Glycerol-3-phosphate acyltransferase

Genes in the diagram
GPAM

Metabolites
Coenzyme A; Cytidine monophosphate; Cytidine triphosphate; Dihydroxyacetone phosphate; Glycerol 3-phosphate; Hydrogen Ion; Isopentadecanoyl-CoA; LysoPA(i-15:0/0:0); NAD; NADH; PA(i-15:0/16:0); PG(16:0/16:0); Phosphate; Pyrophosphate; Water

References
PMID 16678169, PMID 21173190, PMID 22409430, PMID 16460752